Tyrosine metabolism in Homo sapiens
Subsystem of blankName (saracardoso/Metabolic_Models), a genome-scale metabolic model of Homo sapiens. It holds 53 reactions and 40 genes.

- H+ + phenylalanine → CO2 + phenethylamine in the cytosol. MAR04681 (EC 4.1.1.28), encoded by DDC. Closed in the default model.
- H2O + O2 + phenethylamine → H+ + H2O2 + NH3 + phenylacetaldehyde in the cytosol. MAR04682 (EC 1.4.3.4, 1.4.3.21), encoded by AOC1 or MAOB or AOC3 or AOC2 or MAOA. Closed in the default model.
- H2O + NAD+ + phenylacetaldehyde → 2 H+ + NADH + phenylacetate in the cytosol. MAR04683 (EC 1.2.1.5, 1.2.1.39), encoded by ALDH3B1 or ALDH3A1 or ALDH3B2 or ALDH1A3. PMID 15230339. Closed in the default model.
- 2 H+ + NADPH + phenylacetate → H2O + NADP+ + phenylacetaldehyde in the cytosol. MAR04686 (EC 1.2.1.5), encoded by ALDH3B1 or ALDH3A1 or ALDH3B2 or ALDH1A3. PMID 17379813, 18621017. Closed in the default model.
- H+ + NADPH + O2 + phenethylamine → H2O + NADP+ + tyramine in the cytosol. Formation of Tyraminium, no gene assigned. PMID 23683503. Closed in the default model.
- PAPS + tyramine → H+ + PAP + tyramine-O-sulfate in the cytosol. MAR08535 (EC 2.8.2.1), encoded by SULT1A1 or SULT1A2 or SULT1A4 or SULT1A3. Closed in the default model.
- H+ + NADPH + O2 + tyramine → dopamine + H2O + NADP+ in the cytosol. Formation of Dopamine, no gene assigned. PMID 23683503. Closed in the default model.
- dopamine + PAPS → dopamine-3-O-sulfate + H+ + PAP in the cytosol. MAR07689 (EC 2.8.2.1), encoded by SULT1A1 or SULT1A2 or SULT1A4 or SULT1A3.
- dopamine + PAPS → H+ + PAP + Dopamine 4-O-Sulphate in the cytosol. Dopamine 4-O-Sulfotransferase (EC 2.8.2.1), encoded by SULT1A1 or SULT1A3. PMID 23683503.
- dopamine + UDP-glucuronate → H+ + UDP + Dopamine-4-O-Glucuronide in the cytosol. Dopamine 4-O-Glucuronidation (EC 2.4.1.17), encoded by (CHPF and CHSY1) or CSGALNACT1 or CSGALNACT2 or CHSY3. PMID 19116261. Closed in the default model.
- dopamine + UDP-glucuronate → H+ + UDP + Dopamine-3-O-Glucuronide in the cytosol. Dopamine 3-O-Glucuronidation (EC 2.4.1.17), encoded by (CHPF and CHSY1) or CSGALNACT1 or CSGALNACT2 or CHSY3. PMID 23683503. Closed in the default model.
- 2 dopamine + O2 → 2 dopamine-O-quinone + 2 H2O in the cytosol. Tyrosinase: Dopamine Oxidation (EC 1.14.18.1), encoded by TYR. PMID 10563835. Closed in the default model.
- cysteine + dopamine-O-quinone → 5-S-Cysteinyldopamine in the cytosol. Dopamine-O-Quinone Cysteine Addition, no gene assigned. PMID 9952424. Closed in the default model.
- homogentisate + NADPH + O2 → CO2 + gentisate aldehyde + H2O + NADP+ in the cytosol. MAR04702 (EC 4.1.1.-), no gene assigned.
- gentisate aldehyde + H2O + NAD+ → 2,5-dihydroxybenzoate + 2 H+ + NADH in the cytosol. MAR04703 (EC 1.2.1.29), encoded by AOX1. PMID 11569919, 16143537. Closed in the default model.
- gentisate aldehyde + H2O + O2 → 2,5-dihydroxybenzoate + H+ + H2O2 in the cytosol. MAR04704 (EC 1.2.3.1), encoded by AOX1. PMID 11569919, 16143537.
- H+ + NADPH + O2 → H2O2 + NADP+ in the cytosol. MAR07701 (EC 1.11.1.-, 1.6.3.1), encoded by DUOX1 or DUOX2. Closed in the default model.
- noradrenaline + PAPS → H+ + norepinephrine sulfate + PAP in the cytosol. MAR08094, encoded by SULT1A3.
- H2O + methylamine + O2 → formaldehyde + H+ + H2O2 + NH3 in the cytosol. MAR08529 (EC 1.4.3.6, 1.4.3.21, 1.4.3.22), encoded by AOC1 or AOC3 or AOC2. Closed in the default model.
- formaldehyde + GSH ⇌ hydroxymethylglutathione in the cytosol. MAR03935 (EC 4.4.1.22), encoded by HMGCL.
- formaldehyde + GSH + NAD+ ⇌ formylglutathione + H+ + NADH in the cytosol. MAR08530 (EC 1.1.1.1), encoded by ADHFE1 or ADH6 or ADH1A or ADH7 or ADH1B or ADH5 or ADH4 or ADH1C.
- PAPS + triiodothyronine → 3,5,3-triiodothyronine-4-sulfate + H+ + PAP in the cytosol. MAR08534 (EC 2.8.2.1), encoded by SULT1A1 or SULT1A2 or SULT1A4 or SULT1A3. Closed in the default model.
- O2 + tetrahydrobiopterin + tyrosine → 4alpha-hydroxytetrahydrobiopterin + L-dopa in the cytosol. MAR08537 (EC 1.14.16.2), encoded by TH. Closed in the default model.
- 2 L-dopa + O2 → 2 H2O + 2 L-dopaquinone in the cytosol. MAR08542 (EC 1.14.18.1), encoded by TYR. Closed in the default model.
- O2 + 2 tyrosine → 2 L-dopa in the cytosol. MAR08541 (EC 1.14.18.1), encoded by TYR. Closed in the default model.
- H2O + methylamine + O2 → formaldehyde + H2O2 + NH4+ in the cytosol. Methylamine Oxidase (EC 1.4.3.6), encoded by AOC1 or AOC3 or AOC2. PMID 11136547, 14715500, 9131641. Closed in the default model.
- acetyl-CoA + tyrosine → CoA + H+ + N-Acetyl-Tyrosine in the mitochondria. Acetylation of Tyrosine (EC 2.3.1.1), no gene assigned. PMID 7705801, 2507878, 11005799. Closed in the default model.
- fumarylacetoacetate + H+ + NADH → NAD+ + Succinyl-Acetoacetate in the cytosol. Alternative Route for Formation of Succinylacetone, from Fumarylacetoacetate, no gene assigned. PMID 270706, 8790725, 12052898, 16448836, 7246125, 8776026. Closed in the default model.
- H+ + Succinyl-Acetoacetate → CO2 + Succinylacetone in the cytosol. Alternative Route for Formation of Succinylacetone, from Succinyl-Acetoacetate, no gene assigned. PMID 270706, 8790725, 12052898, 16448836, 7246125, 8776026.
- 4-maleylacetoacetate + H+ + NADH → NAD+ + Succinyl-Acetoacetate in the cytosol. Alternative Route for Formation of Succinylacetone, from Maleylacetoacetate, no gene assigned. PMID 270706, 8790725, 12052898, 16448836, 7246125, 8776026.
- 3-O-methyldopa + AKG → glutamate + Vanilpyruvic Acid in the cytosol. Formation of Vanilpyruvic Acid from Vanilalanine (EC 2.6.1.2), encoded by GPT2 or GPT. Closed in the default model.
- H+ + NADH + Vanilpyruvic Acid → NAD+ + Vanil-Lactate in the cytosol. Formation of Vanil-Lactate, no gene assigned. Closed in the default model.
- acetyl-CoA + 3-O-methyldopa → CoA + H+ + N-Acetylvanilalanine in the mitochondria. Acetylation of 3-Methoxy-Tyrosine, no gene assigned. Closed in the default model.
- 3,4-dihydroxyphenylacetaldehyde + H+ + NADPH → NADP+ + 3,4-Dihydroxyphenylethanol in the cytosol. 3, 4-Dihydroxyphenylethanol:NADP+ Reductase (EC 1.1.1.2), encoded by AKR1A1. PMID 10797558.
- H2O + 5-S-glutathionyl-L-dopa → glutamate + 5-S-Cysteinylglycine Dopa in the extracellular. Gamma-Glutamyltransferase (EC 2.3.2.2), encoded by GGT5. PMID 9195564. Closed in the default model.
- H2O + 5-S-Cysteinylglycine Dopa → glycine + 5-S-cysteinyldopa in the extracellular. Cysteinylglycine Dipeptidase, no gene assigned. PMID 9195564. Closed in the default model.
- H2O + NAD+ + phenylacetaldehyde → 2 H+ + NADH + phenylacetate in the mitochondria. MAR04685 (EC 1.2.1.5, 1.2.1.39), encoded by ALDH3B1 or ALDH3A1 or ALDH3B2 or ALDH1A3. PMID 15230339. Closed in the default model.
- 2 H+ + NADPH + phenylacetate → H2O + NADP+ + phenylacetaldehyde in the mitochondria. MAR04687 (EC 1.2.1.5), encoded by ALDH3B1 or ALDH3A1 or ALDH3B2 or ALDH1A3. PMID 17379813, 18621017. Closed in the default model.
- 2 H+ + H2O2 + 2 iodide → 2 H2O + iodine in the cytosol. MAR06988 (EC 1.11.1.8), encoded by TPO.
- 3-iodo-L-tyrosine + iodine → 3,5-diiodo-L-tyrosine + H+ + iodide in the cytosol. MAR08543 (EC 1.11.1.8), encoded by TPO.
- iodine + tyrosine → 3-iodo-L-tyrosine + H+ + iodide in the cytosol. MAR08544 (EC 1.11.1.8), encoded by TPO.
- 2 2-carboxy-2,3-dihydro-5,6-dihydroxyindole + O2 → 2 H2O + 2 L-dopachrome in the cytosol. MAR08533 (EC 1.14.18.1), encoded by TYR. Closed in the default model.
- H+ + L-dopachrome → CO2 + 5,6-dihydroxyindole in the cytosol. MAR09733, no gene assigned. Closed in the default model.
- O2 + 2 5,6-dihydroxyindole → 2 H2O + 2 indole-5,6-quinone in the cytosol. MAR09734 (EC 1.14.18.1), encoded by TYR. Closed in the default model.
- 5,6-dihydroxyindole-2-carboxylate + O2 + indole-5,6-quinone → H2O + eumelanin in the cytosol. MAR08540, no gene assigned. Closed in the default model.
- H+ + L-dopachrome + NADH → 2-carboxy-2,3-dihydro-5,6-dihydroxyindole + NAD+ in the cytosol. RE3198C, no gene assigned. PMID 11744399. Closed in the default model.
- H+ + L-dopachrome → CO2 + dopaminochrome in the cytosol. L-Dopachrome Decarboxylation, no gene assigned. PMID 23683503. Closed in the default model.
- 2 dopaminochrome + O2 → 2 H2O + 2 indole-5,6-quinone in the cytosol. Tyrosinase: 5, 6-Dihydroxyindole Oxygen Oxidoreductase (EC 1.14.18.1), encoded by TYR. PMID 24548101. Closed in the default model.
- leukoaminochrome + O2 → H2O2 + 2,3-Dihydro-1H-Indole-5,6-Dione in the cytosol. Leukoaminochrome Autoxidation, no gene assigned. PMID 22966478. Closed in the default model.
- H+ + NADPH + 2,3-Dihydro-1H-Indole-5,6-Dione → leukoaminochrome + NADP+ in the cytosol. Dt-Diaphorase: NADP Quinone Oxireductase, encoded by NQO1. PMID 22966478. Closed in the default model.
- H+ + NADH + 2,3-Dihydro-1H-Indole-5,6-Dione → leukoaminochrome + NAD+ in the cytosol. Dt-Diaphorase: NAD Quinone Oxireductase, encoded by NQO1. PMID 22966478. Closed in the default model.
- 2,3-Dihydro-1H-Indole-5,6-Dione → dopaminochrome in the cytosol. 2, 3-Dihydro-1H-Indole-5, 6-Dione Tautomerization, no gene assigned. Closed in the default model.
- GSH + 2,3-Dihydro-1H-Indole-5,6-Dione → 4-S-Glutathionyl-5,6-Dihydroxyindoline in the cytosol. 2, 3-Dihydro-1H-Indole-5, 6-Dione Glutathione Conjugation (EC 2.5.1.18), encoded by GSTM2. PMID 24548101. Closed in the default model.

Genes: HMGCL, DDC, AOC1, MAOB, AOC3, AOC2, MAOA, ALDH3B1, ALDH3A1, ALDH3B2, ALDH1A3, AOX1, TPO, SULT1A1, SULT1A2, SULT1A4, SULT1A3, DUOX1, DUOX2, ADHFE1, ADH6, ADH1A, ADH7, ADH1B, ADH5, ADH4, ADH1C, TYR, TH, GPT2, GPT, CHPF, CHSY1, CSGALNACT1, CSGALNACT2, CHSY3, AKR1A1, GGT5, NQO1, GSTM2